Linoleate metabolism in Homo sapiens
Subsystem of blankName (saracardoso/Metabolic_Models), a genome-scale metabolic model of Homo sapiens. It holds 29 reactions and 61 genes.

1. MAR02439, EC 1.13.11.45
   linoleate + O2 → 11-HpODE  (cytosol)
   Evidence: PMID 11686005
   KEGG R05718; MetaNetX MNXR103889

2. MAR02440, EC 1.13.11.12, 1.13.11.33
   linoleate + O2 → 13(S)-HPODE  (cytosol)
   Genes: ALOX15 or ALOX15B
   KEGG R03626; MetaNetX MNXR101097

3. MAR02441, EC 1.11.1.9
   13(S)-HPODE + H+ + NADPH → 13(S)-HODE + H2O + NADP+  (cytosol)
   Genes: GPX7 or PRDX6 or GPX8 or GPX4 or GPX2 or GPX6 or GPX3 or GPX5 or GPX1

4. MAR02442
   13(S)-HPODE + H2O ⇌ 4-hydroperoxy-2-nonenal + nonanoic acid  (cytosol)
   Evidence: PMID 11408659, 11686005
   MetaNetX MNXR103890

5. MAR02453
   4-hydroperoxy-2-nonenal ⇌ 4-oxo-2-nonenal + H2O  (cytosol)
   Evidence: PMID 11408659, 11686005
   MetaNetX MNXR103656

6. MAR02451
   1-hydroperoxy-8-carboxyoctyl-3,4-epoxynon-(2E)-enyl-ether ⇌ 4-oxo-2-nonenal + azelaic acid + 3 H+  (cytosol)
   Evidence: PMID 11686005, 11408659
   MetaNetX MNXR103893

7. MAR02452
   1-hydroperoxy-8-carboxyoctyl-3,4-epoxynon-(2E)-enyl-ether ⇌ 3,4-epoxynonanal + azelaic acid + H+  (cytosol)
   Evidence: PMID 11686005, 11408659
   MetaNetX MNXR103892

8. MAR02454
   3,4-epoxynonanal ⇌ 4-hydroxy-2-nonenal  (cytosol)
   Evidence: PMID 11686005, 11408659
   MetaNetX MNXR103891

9. MAR02443
   13(S)-HPODE + ferricytochrome C + H+ ⇌ 13-oxy-radical-octadecadienoate + ferrocytochrome C + H2O  (cytosol)

10. MAR02445
   12,13-epoxylinoleic acid-radical ⇌ 13-oxy-radical-octadecadienoate  (cytosol)
   Evidence: PMID 11742529

11. MAR02447
   12,13-epoxy-9-alkoxy-(10E)-octadecenoate + ferricytochrome C + H2O ⇌ 12,13-epoxy-9-hydroperoxy-(10E)-octadecenoate + ferrocytochrome C + H+  (cytosol)

12. MAR02446
   12,13-epoxy-9-hydroperoxy-(10E)-octadecenoate + monodehydroascorbate ⇌ 12,13-epoxylinoleic acid-radical + ascorbate + O2  (cytosol)
   Evidence: PMID 11742529

13. MAR02455, EC 1.14.14.1
   H+ + linoleate + NADPH + O2 → 9(10)-EpOME + H2O + NADP+  (cytosol)
   Genes: CYP3A43 or CYP2D6 or CYP3A5 or CYP2C18 or CYP2E1 or CYP2J2 or CYP19A1 or CYP1B1 or CYP2C9 or CYP2C8 or CYP1A1 or CYP1A2 or CYP4B1 or CYP2U1 or CYP3A4 or CYP3A7 or CYP2C19 or CYP2S1 or CYP4F11 or CYP4Z1 or CYP4F12 or CYP4X1 or CYP4F8 or CYP2B6 or CYP2F1 or CYP2A13 or CYP2A7 or CYP2A6
   KEGG R07055; MetaNetX MNXR110765

14. MAR02459, EC 3.3.2.9, 3.3.2.10
   9(10)-EpOME + H2O ⇌ 9,10-hydroxyoctadec-12(Z)-enoate  (cytosol)
   Genes: EPHX2 or EPHX1
   Evidence: PMID 10933884
   KEGG R07122; MetaNetX MNXR103854

15. MAR02463, EC 2.4.1.17
   10-hydroxy-octadec-(12Z)-enoate-9-beta-D-glucuronide + H+ + UDP ⇌ 9,10-hydroxyoctadec-12(Z)-enoate + UDP-glucuronate  (cytosol)
   Genes: UGT2B10 or UGT2A3 or UGT2B28 or UGT3A1 or UGT2B4 or UGT1A6 or UGT3A2 or UGT2B7 or UGT2A1 or UGT2B15 or UGT2B17 or UGT2B11 or UGT1A5 or UGT1A9 or UGT1A1 or UGT1A8 or UGT1A10 or UGT1A3 or UGT1A7 or UGT1A4
   Evidence: PMID 10933884

16. MAR02467, EC 2.4.1.17
   12,13-hydroxyoctadec-9(z)-enoate + UDP-glucuronate ⇌ 12-hydroxy-13-O-D-glucuronoside-octadec-(9Z)-enoate + H+ + UDP  (cytosol)
   Genes: UGT2B10 or UGT2A3 or UGT2B28 or UGT3A1 or UGT2B4 or UGT1A6 or UGT3A2 or UGT2B7 or UGT2A1 or UGT2B15 or UGT2B17 or UGT2B11 or UGT1A5 or UGT1A9 or UGT1A1 or UGT1A8 or UGT1A10 or UGT1A3 or UGT1A7 or UGT1A4
   Evidence: PMID 10933884

17. MAR02469, EC 2.4.1.17
   12,13-hydroxyoctadec-9(z)-enoate + UDP-glucuronate ⇌ 12-O-D-glucuronoside-13-hydroxyoctadec-(9Z)-enoate + H+ + UDP  (cytosol)
   Genes: UGT2B10 or UGT2A3 or UGT2B28 or UGT3A1 or UGT2B4 or UGT1A6 or UGT3A2 or UGT2B7 or UGT2A1 or UGT2B15 or UGT2B17 or UGT2B11 or UGT1A5 or UGT1A9 or UGT1A1 or UGT1A8 or UGT1A10 or UGT1A3 or UGT1A7 or UGT1A4
   Evidence: PMID 10933884

18. MAR02456, EC 1.14.14.1
   H+ + linoleate + NADPH + O2 → 9(10)-EpOME + H2O + NADP+  (endoplasmic reticulum)
   Genes: CYP3A43 or CYP2D6 or CYP3A5 or CYP2C18 or CYP2E1 or CYP2J2 or CYP19A1 or CYP1B1 or CYP2C9 or CYP2C8 or CYP1A1 or CYP1A2 or CYP4B1 or CYP2U1 or CYP3A4 or CYP3A7 or CYP2C19 or CYP2S1 or CYP4F11 or CYP4Z1 or CYP4F12 or CYP4X1 or CYP4F8 or CYP2B6 or CYP2F1 or CYP2A13 or CYP2A7 or CYP2A6
   KEGG R07055; MetaNetX MNXR110765

19. MAR02460, EC 3.3.2.9, 3.3.2.10
   9(10)-EpOME + H2O ⇌ 9,10-hydroxyoctadec-12(Z)-enoate  (endoplasmic reticulum)
   Genes: EPHX2 or EPHX1
   Evidence: PMID 10933884
   KEGG R07122; MetaNetX MNXR103854

20. MAR02464, EC 2.4.1.17
   9,10-hydroxyoctadec-12(Z)-enoate + UDP-glucuronate → 10-hydroxy-octadec-(12Z)-enoate-9-beta-D-glucuronide + H+ + UDP  (endoplasmic reticulum)
   Genes: UGT2B10 or UGT2A3 or UGT2B28 or UGT3A1 or UGT2B4 or UGT1A6 or UGT3A2 or UGT2B7 or UGT2A1 or UGT2B15 or UGT2B17 or UGT2B11 or UGT1A5 or UGT1A9 or UGT1A1 or UGT1A8 or UGT1A10 or UGT1A3 or UGT1A7 or UGT1A4
   Evidence: PMID 10933884
   MetaNetX MNXR103859

21. MAR02457, EC 1.14.14.1
   H+ + linoleate + NADPH + O2 → 12(13)-EpOME + H2O + NADP+  (cytosol)
   Genes: CYP3A43 or CYP2D6 or CYP3A5 or CYP2C18 or CYP2E1 or CYP2J2 or CYP19A1 or CYP1B1 or CYP2C9 or CYP2C8 or CYP1A1 or CYP1A2 or CYP4B1 or CYP2U1 or CYP3A4 or CYP3A7 or CYP2C19 or CYP2S1 or CYP4F11 or CYP4Z1 or CYP4F12 or CYP4X1 or CYP4F8 or CYP2B6 or CYP2F1 or CYP2A13 or CYP2A7 or CYP2A6
   KEGG R07056; MetaNetX MNXR110766

22. MAR02465, EC 3.3.2.9, 3.3.2.10
   12(13)-EpOME + H2O ⇌ 12,13-hydroxyoctadec-9(z)-enoate  (cytosol)
   Genes: EPHX2 or EPHX1
   Evidence: PMID 10933884
   MetaNetX MNXR103853

23. MAR02458, EC 1.14.14.1
   H+ + linoleate + NADPH + O2 → 12(13)-EpOME + H2O + NADP+  (endoplasmic reticulum)
   Genes: CYP3A43 or CYP2D6 or CYP3A5 or CYP2C18 or CYP2E1 or CYP2J2 or CYP19A1 or CYP1B1 or CYP2C9 or CYP2C8 or CYP1A1 or CYP1A2 or CYP4B1 or CYP2U1 or CYP3A4 or CYP3A7 or CYP2C19 or CYP2S1 or CYP4F11 or CYP4Z1 or CYP4F12 or CYP4X1 or CYP4F8 or CYP2B6 or CYP2F1 or CYP2A13 or CYP2A7 or CYP2A6
   KEGG R07056; MetaNetX MNXR110766

24. MAR02466, EC 3.3.2.9, 3.3.2.10
   12(13)-EpOME + H2O ⇌ 12,13-hydroxyoctadec-9(z)-enoate  (endoplasmic reticulum)
   Genes: EPHX2 or EPHX1
   Evidence: PMID 10933884
   MetaNetX MNXR103853

25. MAR02468, EC 2.4.1.17
   12,13-hydroxyoctadec-9(z)-enoate + UDP-glucuronate → 12-hydroxy-13-O-D-glucuronoside-octadec-(9Z)-enoate + H+ + UDP  (endoplasmic reticulum)
   Genes: UGT2B10 or UGT2A3 or UGT2B28 or UGT3A1 or UGT2B4 or UGT1A6 or UGT3A2 or UGT2B7 or UGT2A1 or UGT2B15 or UGT2B17 or UGT2B11 or UGT1A5 or UGT1A9 or UGT1A1 or UGT1A8 or UGT1A10 or UGT1A3 or UGT1A7 or UGT1A4
   Evidence: PMID 10933884
   MetaNetX MNXR103855

26. MAR02470, EC 2.4.1.17
   12,13-hydroxyoctadec-9(z)-enoate + UDP-glucuronate → 12-O-D-glucuronoside-13-hydroxyoctadec-(9Z)-enoate + H+ + UDP  (endoplasmic reticulum)
   Genes: UGT2B10 or UGT2A3 or UGT2B28 or UGT3A1 or UGT2B4 or UGT1A6 or UGT3A2 or UGT2B7 or UGT2A1 or UGT2B15 or UGT2B17 or UGT2B11 or UGT1A5 or UGT1A9 or UGT1A1 or UGT1A8 or UGT1A10 or UGT1A3 or UGT1A7 or UGT1A4
   Evidence: PMID 10933884
   MetaNetX MNXR103858

27. MAR02449
   12,13-epoxy-9-alkoxy-(10E)-octadecenoate + H2O → 9,10-12,13-diepoxy-octadecanoate + hydroxide  (cytosol)
   Evidence: PMID 11686005, 11408659

28. MAR02450
   9,10-12,13-diepoxy-octadecanoate + O2 → 1-hydroperoxy-8-carboxyoctyl-3,4-epoxynon-(2E)-enyl-ether  (cytosol)
   Evidence: PMID 11686005, 11408659

29. RE3410C, EC 4.2.1.17
   9,10-12,13-diepoxy-octadecanoate → 12,13-epoxy-9-alkoxy-(10E)-octadecenoate + H+  (cytosol)
   Evidence: PMID 11408659, 11686005 Closed in the default model.

Genes: ALOX15, ALOX15B, GPX7, PRDX6, GPX8, GPX4, GPX2, GPX6, GPX3, GPX5, GPX1, CYP3A43, CYP2D6, CYP3A5, CYP2C18, CYP2E1, CYP2J2, CYP19A1, CYP1B1, CYP2C9, CYP2C8, CYP1A1, CYP1A2, CYP4B1, CYP2U1, CYP3A4, CYP3A7, CYP2C19, CYP2S1, CYP4F11, CYP4Z1, CYP4F12, CYP4X1, CYP4F8, CYP2B6, CYP2F1, CYP2A13, CYP2A7, CYP2A6, EPHX2, EPHX1, UGT2B10, UGT2A3, UGT2B28, UGT3A1, UGT2B4, UGT1A6, UGT3A2, UGT2B7, UGT2A1, UGT2B15, UGT2B17, UGT2B11, UGT1A5, UGT1A9, UGT1A1, UGT1A8, UGT1A10, UGT1A3, UGT1A7, UGT1A4